One subsystem of Oleispira_sp_MAG_02_testmultiplegenomes (TheMEMOLab/SalmonMicrobialGenomeAtlas_SMGA), a genome-scale metabolic model of an organism or community that the file does not name: 9 reactions and 11 genes.

1. ATP phosphoribosyltransferase, EC 2.4.2.17
   ATP + 5-Phospho-alpha-D-ribose 1-diphosphate → Diphosphate + 1-(5-Phosphoribosyl)-ATP  (cytosol)
   Genes: Oleispira_sp._MAG_02__testmultiplegenomes.RAST.CDS.1725

2. histidinol-phosphatase, EC 3.1.3.15
   H2O + L-Histidinol phosphate → L-Histidinol + phosphate  (cytosol)
   Genes: Oleispira_sp._MAG_02__testmultiplegenomes.RAST.CDS.2564

3. L-histidinol:NAD+ oxidoreductase
   L-Histidinol + NAD+ ⇌ H+ + L-Histidinal + NADH  (cytosol)
   Genes: Oleispira_sp._MAG_02__testmultiplegenomes.RAST.CDS.1726 or Oleispira_sp._MAG_02__testmultiplegenomes.RAST.CDS.2270

4. L-histidinal:NAD+ oxidoreductase
   H2O + L-Histidinal + NAD+ → 2 H+ + L-histidine + NADH  (cytosol)
   Genes: Oleispira_sp._MAG_02__testmultiplegenomes.RAST.CDS.1726 or Oleispira_sp._MAG_02__testmultiplegenomes.RAST.CDS.2270

5. Histidinol-phosphate aminotransferase (EC 2.6.1.9)
   2-Oxoglutarate + L-Histidinol phosphate ⇌ L-glutamate + 3-(Imidazol-4-yl)-2-oxopropyl phosphate  (cytosol)
   Genes: Oleispira_sp._MAG_02__testmultiplegenomes.RAST.CDS.2500 and Oleispira_sp._MAG_02__testmultiplegenomes.RAST.CDS.2269

6. Nforglu[c] amidohydrolase, EC 3.5.1.68
   H2O + N-Formyl-L-glutamate ⇌ Formate + L-glutamate  (cytosol)
   Genes: Oleispira_sp._MAG_02__testmultiplegenomes.RAST.CDS.626

7. imidazoleglycerol-phosphate dehydratase, EC 4.2.1.19
   D-erythro-1-(Imidazol-4-yl)glycerol 3-phosphate → H2O + 3-(Imidazol-4-yl)-2-oxopropyl phosphate  (cytosol)
   Genes: Oleispira_sp._MAG_02__testmultiplegenomes.RAST.CDS.1359

8. Imidazole Acetaldeyde Dehydrogenase, EC 1.2.1.3
   H2O + imidazole-4-acetaldehyde + NAD+ → 2 H+ + imidazol-4-ylacetate + NADH  (cytosol)
   Genes: Oleispira_sp._MAG_02__testmultiplegenomes.RAST.CDS.966 or Oleispira_sp._MAG_02__testmultiplegenomes.RAST.CDS.1104

9. 1-(5-phosphoribosyl)-5-[(5-phosphoribosylamino)methylideneamino)imidazole-4-carboxamide isomerase, EC 5.3.1.16
   1-(5-Phosphoribosyl)-5-[(5-phosphoribosylamino)methylideneamino]imidazole-4-carboxamide ⇌ 5-[(5-phospho-1-deoxyribulos-1-ylamino)methylideneamino]-1-(5-phosphoribosyl)imidazole-4-carboxamide  (cytosol)
   Genes: Oleispira_sp._MAG_02__testmultiplegenomes.RAST.CDS.924

Subsystem: Histidine metabolism